Valine, leucine and isoleucine degradation in Thermocrinis ruber
Subsystem of KBase model GCF_000512735.1, a genome-scale metabolic model of Thermocrinis ruber. It holds 3 reactions and 1 gene.
The model file names no subsystems; reactions are grouped by the subsystem or pathway that their identifiers have in BiGG, VMH, KEGG or MetaCyc, so a group may be only a fragment of its pathway.

1. L-Isoleucine:2-oxoglutarate aminotransferase, EC 2.6.1.42
   2-Oxoglutarate + L-Isoleucine <=> L-Glutamate + 3MOP  (cytosol)
   Genes: THERU_RS07595

2. L-Valine:2-oxoglutarate aminotransferase, EC 2.6.1.42, 2.6.1.6
   2-Oxoglutarate + L-Valine <=> L-Glutamate + 3-Methyl-2-oxobutanoate  (cytosol)
   Genes: THERU_RS07595

3. L-Leucine:2-oxoglutarate aminotransferase, EC 2.6.1.42, 2.6.1.6, 2.6.1.67
   2-Oxoglutarate + L-Leucine <=> L-Glutamate + 4MOP  (cytosol)
   Genes: THERU_RS07595